Cardiolipin Biosynthesis CL(20:4(8Z,11Z,14Z,17Z)/22:0/22:0/22:1(13Z)) (SMP0100038, PW101061)

Organism: Drosophila melanogaster
Category: Metabolite Pathway / Metabolic

Summary
Cardiolipin (CL) is an important component of the inner mitochondrial membrane where it constitutes about 20% of the total lipid composition. It is essential for the optimal function of numerous enzymes that are involved in mitochondrial energy metabolism (Wikipedia). Cardiolipin biosynthesis occurs mainly in the mitochondria, but there also exists an alternative synthesis route for CDP-diacylglycerol that takes place in the endoplasmic reticulum. This second route may supplement this pathway. All membrane-localized enzymes are coloured dark green in the image. First, dihydroxyacetone phosphate (or glycerone phosphate) from glycolysis is used by the cytosolic enzyme glycerol-3-phosphate dehydrogenase [NAD(+)] to synthesize sn-glycerol 3-phosphate. Second, the mitochondrial outer membrane enzyme glycerol-3-phosphate acyltransferase esterifies an acyl-group to the sn-1 position of sn-glycerol 3-phosphate to form 1-acyl-sn-glycerol 3-phosphate (lysophosphatidic acid or LPA). Third, the enzyme 1-acyl-sn-glycerol-3-phosphate acyltransferase converts LPA into phosphatidic acid (PA or 1,2-diacyl-sn-glycerol 3-phosphate) by esterifying an acyl-group to the sn-2 position of the glycerol backbone. PA is then transferred to the inner mitochondrial membrane to continue cardiolipin synthesis. Fourth, magnesium-dependent phosphatidate cytidylyltransferase catalyzes the conversion of PA into CDP-diacylglycerol. Fifth, CDP-diacylglycerol--glycerol-3-phosphate 3-phosphatidyltransferase synthesizes phosphatidylglycerophosphate (PGP). Sixth, phosphatidylglycerophosphatase and protein-tyrosine phosphatase dephosphorylates PGP to form phosphatidylglycerol (PG). Last, cardiolipin synthase catalyzes the synthesis of cardiolipin by transferring a phosphatidyl group from a second CDP-diacylglycerol to PG. It requires a divalent metal cation cofactor.

Steps
1. NADH + Dihydroxyacetone phosphate + Hydrogen Ion => NAD + Glycerol 3-phosphate; catalyst: Glycerol-3-phosphate dehydrogenase [NAD(+)], cytoplasmic (Gpdh)
2. Eicosatetraenoyl-CoA + Glycerol 3-phosphate => Coenzyme A + LPA(20:4(8Z,11Z,14Z,17Z)/0:0); catalyst: BcDNA.GH07066 (mino)
3. LPA(20:4(8Z,11Z,14Z,17Z)/0:0) + Docosanoyl-CoA => Coenzyme A + PA(20:4(8Z,11Z,14Z,17Z)/22:0); catalyst: 1-acyl-sn-glycerol-3-phosphate acyltransferase (Agpat1)
4. Transport: PA(20:4(8Z,11Z,14Z,17Z)/22:0) [Mitochondrial Outer Membrane] => PA(20:4(8Z,11Z,14Z,17Z)/22:0) [Mitochondrial Inner Membrane]
5. PA(20:4(8Z,11Z,14Z,17Z)/22:0) + Cytidine triphosphate => CDP-DG(20:4(8Z,11Z,14Z,17Z)/22:0) + Pyrophosphate; catalyst: Phosphatidate cytidylyltransferase (CdsA-RA); EC 2.7.7.41
6. CDP-DG(20:4(8Z,11Z,14Z,17Z)/22:0) + Glycerol 3-phosphate => Cytidine monophosphate + PGP(20:4(8Z,11Z,14Z,17Z)/22:0); catalyst: CDP-diacylglycerol--glycerol-3-phosphate 3-phosphatidyltransferase (PL D); EC 2.7.8.5
7. Water + PGP(20:4(8Z,11Z,14Z,17Z)/22:0) => PG(20:4(8Z,11Z,14Z,17Z)/22:0) + Phosphate; catalyst: Phosphatidylglycerophosphatase and protein-tyrosine phosphatase 1 (PTPMT1)
8. PG(20:4(8Z,11Z,14Z,17Z)/22:0) + CDP-DG(22:0/22:1(13Z)) => Cytidine monophosphate + CL(20:4(8Z,11Z,14Z,17Z)/22:0/22:0/22:1(13Z)); catalyst: Probable cardiolipin synthase (CMP-forming) (CLS)

Linked pathways
Glycolysis via Dihydroxyacetone phosphate

Proteins
Phosphatidate cytidylyltransferase (CdsA-RA, B6IDT4); BcDNA.GH07066 (mino, Q9Y137); 1-acyl-sn-glycerol-3-phosphate acyltransferase (Agpat1, Q9VYJ4); Glycerol-3-phosphate dehydrogenase [NAD(+)], cytoplasmic (Gpdh, Q9VML0); CDP-diacylglycerol--glycerol-3-phosphate 3-phosphatidyltransferase (PL D, Q9VE36); Phosphatidylglycerophosphatase and protein-tyrosine phosphatase 1 (PTPMT1, Q9VCI6); Probable cardiolipin synthase (CMP-forming) (CLS, Q9VBN4)

Metabolites
CDP-DG(20:4(8Z,11Z,14Z,17Z)/22:0); CDP-DG(22:0/22:1(13Z)); CL(20:4(8Z,11Z,14Z,17Z)/22:0/22:0/22:1(13Z)); Coenzyme A; Cytidine monophosphate; Cytidine triphosphate; Dihydroxyacetone phosphate; Docosanoyl-CoA; Eicosatetraenoyl-CoA; Glycerol 3-phosphate; Hydrogen Ion; LPA(20:4(8Z,11Z,14Z,17Z)/0:0); NAD; NADH; PA(20:4(8Z,11Z,14Z,17Z)/22:0); PG(20:4(8Z,11Z,14Z,17Z)/22:0); PGP(20:4(8Z,11Z,14Z,17Z)/22:0); Phosphate; Pyrophosphate; Water

References
PMID 21676256, PMID 22409430, PMID 21985965, PMID 10731132, PMID 12537568, PMID 12537572